Model Exported from COBRA Toolbox (beggi9/ElAA4): Pyruvate Metabolism
Organism: an organism or community that the file does not name
4 reactions and 9 genes.

1. Acetaldehyde dehydrogenase (acetylating) (ACALD), EC 1.2.1.10
   NAD+ + CoA + Acetaldehyde <=> H+ + NADH + Acetyl-CoA  (cytoplasm)
   Genes: COBRAProtein82

2. Phosphotransacetylase (PTAr), EC 2.3.1.8
   Phosphate + Acetyl-CoA <=> CoA + Acetyl phosphate  (cytoplasm)
   Genes: COBRAProtein1114

3. Acetate kinase (ACKr), EC 2.7.2.15, 2.7.2.1
   ATP + Acetate <=> ADP + Acetyl phosphate  (cytoplasm)
   Genes: COBRAProtein103 or COBRAProtein101 or COBRAProtein102

4. Pyruvate formate lyase (PFL), EC 2.3.1.54
   CoA + Pyruvate => Acetyl-CoA + Formate  (cytoplasm)
   Genes: (COBRAProtein1017 and COBRAProtein1018) or (COBRAProtein1019 and COBRAProtein1018) or (COBRAProtein1017 and COBRAProtein1018 and COBRAProtein1020)

Genes: COBRAProtein82, COBRAProtein103, COBRAProtein101, COBRAProtein102, COBRAProtein1017, COBRAProtein1018, COBRAProtein1019, COBRAProtein1020, COBRAProtein1114